D-Glutamine and D-glutamate metabolism in Lactiplantibacillus plantarum
Subsystem of Lactobacillus plantarum strain E2C5 (Tjmoutinho/Lactobacillus), a genome-scale metabolic model of Lactiplantibacillus plantarum. It holds 3 reactions and 3 genes.
The model file names no subsystems; reactions are grouped by the subsystem or pathway that their identifiers have in BiGG, VMH, KEGG or MetaCyc, so a group may be only a fragment of its pathway.

- L-Glutamate <=> D-Glutamate in the cytosol. glutamate racemase (EC 5.1.1.3), encoded by 1590_._194_._peg_._3170 or 1590_._194_._peg_._3673.
- ATP + D-Glutamate + UDP-N-acetylmuramoyl-L-alanine => ADP + Phosphate + H+ + UDP-N-acetylmuramoyl-L-alanyl-D-glutamate in the cytosol. UDP-N-acetylmuramoyl-L-alanine:D-glutamate ligase(ADP-forming) (EC 6.3.2.9), encoded by 1590_._194_._peg_._3683.
- ATP + L-Alanine + UDP-MurNAc => ADP + Phosphate + H+ + UDP-N-acetylmuramoyl-L-alanine in the cytosol. UDP-N-acetylmuramate:L-alanine ligase (ADP-forming) (EC 6.3.2.8), no gene assigned.

Genes: 1590_._194_._peg_._3683, 1590_._194_._peg_._3170, 1590_._194_._peg_._3673